# De Novo Triacylglycerol Biosynthesis TG(20:1(11Z)/20:3(5Z,8Z,11Z)/20:5(5Z,8Z,11Z,14Z,17Z)) (SMP0076370, PW077386)

Organism: Bos taurus
Category: Metabolic

## Steps
1. NADH + Dihydroxyacetone phosphate + Hydrogen Ion => NAD + Glycerol 3-phosphate; enzyme: Glycerol-3-phosphate dehydrogenase [NAD(+)], cytoplasmic (GPD1)
2. Gondoyl-CoA + Glycerol 3-phosphate => Coenzyme A + LPA(20:1(11Z)/0:0); enzyme: Dihydroxyacetone phosphate acyltransferase (GNPAT)
3. Transport: LPA(20:1(11Z)/0:0) [Mitochondrial Outer Membrane] => LPA(20:1(11Z)/0:0) [Endoplasmic Reticulum Membrane]
4. LPA(20:1(11Z)/0:0) + Meadoyl-CoA => Coenzyme A + PA(20:1(11Z)/20:3(5Z,8Z,11Z)); enzyme: 1-acyl-sn-glycerol-3-phosphate acyltransferase alpha (AGPAT1)
5. Water + PA(20:1(11Z)/20:3(5Z,8Z,11Z)) => DG(20:1(11Z)/20:3(5Z,8Z,11Z)/0:0) + Phosphate; enzyme: Lipin 1 (LPIN1)
6. Eicosapentaenoyl-CoA + DG(20:1(11Z)/20:3(5Z,8Z,11Z)/0:0) => Coenzyme A + TG(20:1(11Z)/20:3(5Z,8Z,11Z)/20:5(5Z,8Z,11Z,14Z,17Z)); enzyme: Diacylglycerol O-acyltransferase 1 (DGAT1)

## Linked pathways
Glycolysis via Dihydroxyacetone phosphate

## Proteins
Glycerol-3-phosphate dehydrogenase [NAD(+)], cytoplasmic (GPD1, Q5EA88); Dihydroxyacetone phosphate acyltransferase (GNPAT, A4IF87); Lipin 1 (LPIN1, E1BPE8); Diacylglycerol O-acyltransferase 1 (DGAT1, Q8MK44); 1-acyl-sn-glycerol-3-phosphate acyltransferase alpha (AGPAT1, Q95JH2)

## Metabolites
Coenzyme A; DG(20:1(11Z)/20:3(5Z,8Z,11Z)/0:0); Dihydroxyacetone phosphate; Eicosapentaenoyl-CoA; Glycerol 3-phosphate; Gondoyl-CoA; Hydrogen Ion; LPA(20:1(11Z)/0:0); Meadoyl-CoA; NAD; NADH; PA(20:1(11Z)/20:3(5Z,8Z,11Z)); Phosphate; TG(20:1(11Z)/20:3(5Z,8Z,11Z)/20:5(5Z,8Z,11Z,14Z,17Z)); Water

## Description
A triglyceride (TG, triacylglycerol, TAG, or triacylglyceride) is an ester derived from glycerol and three fatty acids. Triglycerides are the main constituents of body fat in humans and other animals, as well as vegetable fat. They are also present in the blood to enable the bidirectional transference of adipose fat and blood glucose from the liver, and are a major component of human skin oils (Wikipedia). De novo biosynthesis of triglycerides is also known as the phosphatidic acid pathway, and it is mainly associated with the liver and adipose tissue. All membrane-localized enzymes are coloured dark green in the image. First, dihydroxyacetone phosphate (or glycerone phosphate) from glycolysis is used by the cytosolic enzyme glycerol-3-phosphate dehydrogenase [NAD(+)] to synthesize sn-glycerol 3-phosphate. Second, the mitochondrial outer membrane enzyme glycerol-3-phosphate acyltransferase esterifies an acyl-group to the sn-1 position of sn-glycerol 3-phosphate to form 1-acyl-sn-glycerol 3-phosphate (lysophosphatidic acid or LPA). The next three steps are localized to the endoplasmic reticulum membrane. The enzyme 1-acyl-sn-glycerol-3-phosphate acyltransferase converts LPA into phosphatidic acid (1,2-diacyl-sn-glycerol 3-phosphate) by esterifying an acyl-group to the sn-2 position of the glycerol backbone. Next, magnesium-dependent phosphatidate phosphatase catalyzes the conversion of phosphatidic acid into diacylglycerol. Last, the enzyme diacylglycerol O-acyltransferase synthesizes triacylglycerol from diacylglycerol and a fatty acyl-CoA.